Path2Models BMID000000141899: Naphthalene degradation
Organism: Clostridium sp. (strain SY8519)
2 reactions and 1 gene.
The model assigns no subsystems; reactions are grouped by the KEGG pathway of their KEGG reaction, so a group may be only a fragment of its pathway. Arrows are two-way because the pipeline did not curate directions.

reaction | equation | compartment | EC | gene rule | PMID
MNXR16994_i: 1-hydroxymethylnaphthalene:NAD+ oxidoreductase | H(+) + NADH(2-) + 1-naphthaldehyde <-> (1-naphthyl)methanol + NAD(+) | intracellular | 1.1.1.1 | CXIVA_06080 | -
MNXR12173_i: (2-naphthyl)methanol:NAD+ oxidoreductase | H(+) + NADH(2-) + 2-naphthaldehyde <-> (2-naphthyl)methanol + NAD(+) | intracellular | 1.1.1.1, 1.1.1.90 | CXIVA_06080 | -